A KEGG organism pathway
Organism: Shigella flexneri 301 (serotype 2a) (Prokaryotes > Bacteria > Enterobacteria > Shigella) (part 9 of 9)
Genes are placed on KEGG's reference pathway by orthology. The organism may not use every step.

Further reactions
* O-Acetyl-L-homoserine <=> L-Homocysteine. O-Acetyl-L-homoserine + Thiosulfate + Thioredoxin + H+ <=> L-Homocysteine + Sulfite + Thioredoxin disulfide + Acetate (R02026). Catalysed by cystathionine gamma-synthase: metB.
* Mannitol <=> D-Mannitol 1-phosphate. D-Mannitol 1-phosphate + H2O <=> Mannitol + Orthophosphate (R02167, EC 3.1.3.22). Catalysed by mannitol-1-/sugar-/sorbitol-6-phosphatase: yfbT (SF2369); mannitol-1-/sugar-/sorbitol-6-/2-deoxyglucose-6-phosphatase: yniC (SF1503).
* D-Mannitol 1-phosphate <=> D-Fructose 6-phosphate. D-Mannitol 1-phosphate + NAD+ <=> D-Fructose 6-phosphate + NADH + H+ (R00758, EC 1.1.1.17). Catalysed by mannitol-1-phosphate 5-dehydrogenase: mtlD (SF3634).
* Propane-1,2-diol <=> (S)-Lactaldehyde. Propane-1,2-diol + NAD+ <=> (S)-Lactaldehyde + NADH + H+ (R02257, EC 1.1.1.77). Catalysed by lactaldehyde reductase: fucO.
* (S)-Lactaldehyde <=> (S)-Lactate. (S)-Lactaldehyde + NAD+ + H2O <=> (S)-Lactate + NADH + H+ (R01446, EC 1.2.1.22). Catalysed by lactaldehyde dehydrogenase / glycolaldehyde dehydrogenase: aldA.
* Arachidonate <=> Phosphatidylcholine. Phosphatidylcholine + H2O <=> 1-Acyl-sn-glycero-3-phosphocholine + Arachidonate (R01317, EC 3.1.1.4). Catalysed by phospholipase A1/A2: pldA.
* Nicotinamide-beta-riboside <=> Nicotinamide. Nicotinamide-beta-riboside + Orthophosphate <=> Nicotinamide + alpha-D-Ribose 1-phosphate (R02294, EC 2.4.2.1). Catalysed by purine-nucleoside phosphorylase: deoD.
* Nicotinamide-beta-riboside <=> Nicotinamide D-ribonucleotide. Nicotinamide D-ribonucleotide + H2O <=> Nicotinamide-beta-riboside + Orthophosphate (R02323, EC 3.1.3.5). Catalysed by 5'/3'-nucleotidase: surE; 5'-nucleotidase / UDP-sugar diphosphatase: ushA.
* Nicotinamide D-ribonucleotide <=> NAD+. NAD+ + H2O <=> AMP + Nicotinamide D-ribonucleotide (R00103, EC 3.6.1.22, 3.6.1.9). Catalysed by NAD+ diphosphatase: nudC; nucleoside triphosphate diphosphatase: mazG.
* Nicotinamide D-ribonucleotide <=> NAD+. ATP + Nicotinamide D-ribonucleotide <=> Diphosphate + NAD+ (R00137, EC 2.7.7.1, 2.7.7.18). Catalysed by nicotinate-nucleotide adenylyltransferase: nadD; HTH-type transcriptional regulator, transcriptional repressor of NAD biosynthesis genes: nadR.
* Nicotinamide D-ribonucleotide <=> Nicotinate D-ribonucleotide. Nicotinamide D-ribonucleotide + H2O <=> Nicotinate D-ribonucleotide + Ammonia (R02322, EC 3.5.1.42). Catalysed by nicotinamide-nucleotide amidase: ygaD (SF2723).
* Nicotinamide-beta-riboside <=> Nicotinamide D-ribonucleotide. ATP + Nicotinamide-beta-riboside <=> ADP + Nicotinamide D-ribonucleotide (R02324, EC 2.7.1.22). Catalysed by HTH-type transcriptional regulator, transcriptional repressor of NAD biosynthesis genes: nadR.
* L-Rhamnose <=> L-Rhamnulose (R02437, EC 5.3.1.14). Catalysed by L-rhamnose isomerase: rhaA (SF3980).
* L-Rhamnulose <=> L-Rhamnulose 1-phosphate. ATP + L-Rhamnulose <=> ADP + L-Rhamnulose 1-phosphate (R03014, EC 2.7.1.5). Catalysed by rhamnulokinase: rhaB.
* Deoxycytidine <=> Deoxyuridine. Deoxycytidine + H2O <=> Deoxyuridine + Ammonia (R02485, EC 3.5.4.5). Catalysed by cytidine deaminase: cdd.
* Deoxyuridine <=> dUMP. ATP + Deoxyuridine <=> ADP + dUMP (R02099, EC 2.7.1.21). Catalysed by thymidine kinase: tdk.
* Deoxyuridine <=> dUMP. dUMP + H2O <=> Deoxyuridine + Orthophosphate (R02102, EC 3.1.3.5, 3.1.3.89, 3.1.3.-). Catalysed by 5'/3'-nucleotidase: surE; 5'-deoxynucleotidase: SF2367; pyrimidine 5'-nucleotidase: yjjG; 5'-nucleotidase / UDP-sugar diphosphatase: ushA.
* Deoxyuridine <=> Uracil. Deoxyuridine + Orthophosphate <=> Uracil + 2-Deoxy-D-ribose 1-phosphate (R02484, EC 2.4.2.3, 2.4.2.4, 2.4.2.1). Catalysed by uridine phosphorylase: udp; thymidine phosphorylase: deoA; purine-nucleoside phosphorylase: deoD.
* (R)-S-Lactoylglutathione <=> Methylglyoxal. (R)-S-Lactoylglutathione <=> Glutathione + Methylglyoxal (R02530, EC 4.4.1.5). Catalysed by lactoylglutathione lyase: gloA (SF1678).
* Mannitol <=> D-Mannitol 1-phosphate. Protein N(pi)-phospho-L-histidine + Mannitol <=> Protein histidine + D-Mannitol 1-phosphate (R02704, EC 2.7.1.197). Catalysed by mannitol PTS system EIICBA or EIICB component: mtlA (SF3633).
* beta-D-Fructose 6-phosphate <=> alpha-D-Glucose 6-phosphate. alpha-D-Glucose 6-phosphate <=> beta-D-Fructose 6-phosphate (R02740, EC 5.3.1.9). Catalysed by glucose-6-phosphate isomerase: pgi.
* 2-Deoxy-D-ribose 1-phosphate <=> 2-Deoxy-D-ribose 5-phosphate (R02749, EC 5.4.2.7). Catalysed by phosphopentomutase: yhfW, deoB.
* 2-Deoxy-D-ribose 5-phosphate <=> D-Glyceraldehyde 3-phosphate. 2-Deoxy-D-ribose 5-phosphate <=> D-Glyceraldehyde 3-phosphate + Acetaldehyde (R01066, EC 4.1.2.4). Catalysed by deoxyribose-phosphate aldolase: deoC (SF4413).
* 2-Deoxy-D-ribose 5-phosphate <=> Deoxyribose. 2-Deoxy-D-ribose 5-phosphate + ADP <=> Deoxyribose + ATP (R02750, EC 2.7.1.15). Catalysed by ribokinase: rbsK.
* 3-Oxoacyl-[acyl-carrier protein] <=> (3R)-3-Hydroxyacyl-[acyl-carrier protein]. (3R)-3-Hydroxyacyl-[acyl-carrier protein] + NADP+ <=> 3-Oxoacyl-[acyl-carrier protein] + NADPH + H+ (R02767, EC 1.1.1.100). Catalysed by 3-oxoacyl-[acyl-carrier protein] reductase: fabG.
* (3R)-3-Hydroxyacyl-[acyl-carrier protein] <=> trans-2,3-Dehydroacyl-[acyl-carrier protein]. (3R)-3-Hydroxyacyl-[acyl-carrier protein] <=> trans-2,3-Dehydroacyl-[acyl-carrier protein] + H2O (R10208, EC 4.2.1.59). Catalysed by 3-hydroxyacyl-[acyl-carrier protein] dehydratase / trans-2-decenoyl-[acyl-carrier protein] isomerase: fabA; 3-hydroxyacyl-[acyl-carrier-protein] dehydratase: fabZ.
* UDP-N-acetylmuramoyl-L-alanine <=> UDP-N-acetylmuramoyl-L-alanyl-D-glutamate. ATP + UDP-N-acetylmuramoyl-L-alanine + D-Glutamate <=> ADP + Orthophosphate + UDP-N-acetylmuramoyl-L-alanyl-D-glutamate (R02783, EC 6.3.2.9). Catalysed by UDP-N-acetylmuramoylalanine--D-glutamate ligase: murD (SF0085).
* UDP-N-acetylmuramoyl-L-alanyl-gamma-D-glutamyl-L-lysine <=> UDPMurNAc(oyl-L-Ala-D-gamma-Glu-L-Lys-D-Ala-D-Ala). ATP + UDP-N-acetylmuramoyl-L-alanyl-gamma-D-glutamyl-L-lysine + D-Alanyl-D-alanine <=> ADP + Orthophosphate + UDPMurNAc(oyl-L-Ala-D-gamma-Glu-L-Lys-D-Ala-D-Ala) (R04573, EC 6.3.2.10). Catalysed by UDP-N-acetylmuramoyl-tripeptide--D-alanyl-D-alanine ligase: murF.
* UDPMurNAc(oyl-L-Ala-D-gamma-Glu-L-Lys-D-Ala-D-Ala) <=> MurAc(oyl-L-Ala-D-gamma-Glu-L-Lys-D-Ala-D-Ala)-diphospho-undecaprenol. UDPMurNAc(oyl-L-Ala-D-gamma-Glu-L-Lys-D-Ala-D-Ala) + di-trans,poly-cis-Undecaprenyl phosphate <=> UMP + MurAc(oyl-L-Ala-D-gamma-Glu-L-Lys-D-Ala-D-Ala)-diphospho-undecaprenol (R05629, EC 2.7.8.13). Catalysed by phospho-N-acetylmuramoyl-pentapeptide-transferase: mraY.
* MurAc(oyl-L-Ala-D-gamma-Glu-L-Lys-D-Ala-D-Ala)-diphospho-undecaprenol <=> Undecaprenyl-diphospho-N-acetylmuramoyl-(N-acetylglucosamine)-L-alanyl-gamma-D-glutamyl-L-lysyl-D-alanyl-D-alanine. MurAc(oyl-L-Ala-D-gamma-Glu-L-Lys-D-Ala-D-Ala)-diphospho-undecaprenol + UDP-N-acetyl-alpha-D-glucosamine <=> Undecaprenyl-diphospho-N-acetylmuramoyl-(N-acetylglucosamine)-L-alanyl-gamma-D-glutamyl-L-lysyl-D-alanyl-D-alanine + UDP (R05662, EC 2.4.1.227). Catalysed by UDP-N-acetylglucosamine--N-acetylmuramyl-(pentapeptide) pyrophosphoryl-undecaprenol N-acetylglucosamine transferase: murG.
* XTP <=> Xanthosine 5'-phosphate. XTP + H2O <=> Xanthosine 5'-phosphate + Diphosphate (R02720, EC 3.6.1.66). Catalysed by XTP/dITP diphosphohydrolase: yggV.
* L-Sorbose <=> Sorbose 1-phosphate. Protein N(pi)-phospho-L-histidine + L-Sorbose <=> Protein histidine + Sorbose 1-phosphate (R04076, EC 2.7.1.206). Catalysed by sorbose PTS system EIIA component: sorF (SF4092); sorbose PTS system EIIB component: sorB (SF4091); sorbose PTS system EIIC component: sorA (SF4090); sorbose PTS system EIID component: sorM (SF4089).
* Pantetheine <=> Pantetheine 4'-phosphate. ATP + Pantetheine <=> ADP + Pantetheine 4'-phosphate (R02971, EC 2.7.1.33). Catalysed by type I pantothenate kinase: coaA.
* UDP-N-acetylmuramoyl-L-alanine <=> UDP-N-acetylmuramate. ATP + UDP-N-acetylmuramate + L-Alanine <=> ADP + Orthophosphate + UDP-N-acetylmuramoyl-L-alanine (R03193, EC 6.3.2.8). Catalysed by UDP-N-acetylmuramate--alanine ligase: murC (SF0088).
* O-Acetyl-L-homoserine <=> L-Cystathionine. O-Acetyl-L-homoserine + L-Cysteine <=> L-Cystathionine + Acetate (R03217, EC 2.5.1.48). Catalysed by cystathionine gamma-synthase: metB.
* 3-Hydroxyphenylacetate <=> 3,4-Dihydroxyphenylacetate. 3-Hydroxyphenylacetate + Oxygen + NADH + H+ <=> 3,4-Dihydroxyphenylacetate + NAD+ + H2O (R03299, EC 1.14.14.9). Catalysed by flavin reductase (NADH): hpaC.
* Pseudouridine <=> Pseudouridine 5'-phosphate. ATP + Pseudouridine <=> ADP + Pseudouridine 5'-phosphate (R03315, EC 2.7.1.83). Catalysed by pseudouridine kinase: yeiC (SF2251).
* (R)-3-(4-Hydroxyphenyl)lactate <=> 3-(4-Hydroxyphenyl)pyruvate. (R)-3-(4-Hydroxyphenyl)lactate + NAD+ <=> 3-(4-Hydroxyphenyl)pyruvate + NADH + H+ (R03337, EC 1.1.1.237). Catalysed by hydroxycarboxylate dehydrogenase B: ybiC.
* (R)-3-(4-Hydroxyphenyl)lactate <=> 3-(4-Hydroxyphenyl)pyruvate. (R)-3-(4-Hydroxyphenyl)lactate + NADP+ <=> 3-(4-Hydroxyphenyl)pyruvate + NADPH + H+ (R03339, EC 1.1.1.237). Catalysed by hydroxycarboxylate dehydrogenase B: ybiC.
* 2',3'-Cyclic AMP <=> 3'-AMP. 2',3'-Cyclic AMP + H2O <=> 3'-AMP (R03537, EC 3.1.4.16). Catalysed by 2',3'-cyclic-nucleotide 2'-phosphodiesterase / 3'-nucleotidase: cpdB (SF4273).
* 3'-AMP <=> Adenosine. 3'-AMP + H2O <=> Adenosine + Orthophosphate (R01562, EC 3.1.3.6). Catalysed by 2',3'-cyclic-nucleotide 2'-phosphodiesterase / 3'-nucleotidase: cpdB; 5'/3'-nucleotidase: surE.
* 2',3'-Cyclic UMP <=> 3'-UMP. 2',3'-Cyclic UMP + H2O <=> 3'-UMP (R03538, EC 3.1.4.16). Catalysed by 2',3'-cyclic-nucleotide 2'-phosphodiesterase / 3'-nucleotidase: cpdB.
* 3'-UMP <=> Uridine. 3'-UMP + H2O <=> Uridine + Orthophosphate (R01877, EC 3.1.3.6). Catalysed by 2',3'-cyclic-nucleotide 2'-phosphodiesterase / 3'-nucleotidase: cpdB; 5'/3'-nucleotidase: surE.
* Carbamate <=> Carbamoyl phosphate. ATP + Carbamate <=> ADP + Carbamoyl phosphate (R01395, EC 2.7.2.2, 6.3.5.5). Catalysed by carbamate kinase: arcC; carbamoyl-phosphate synthase large subunit: carB; carbamoyl-phosphate synthase small subunit: carA.
* Hydrogen selenide <=> Selenophosphoric acid. ATP + Hydrogen selenide + H2O <=> AMP + Selenophosphoric acid + Orthophosphate (R03595, EC 2.7.9.3). Catalysed by selenide, water dikinase: selD (SF1459).
* Selenophosphoric acid <=> L-Selenocysteinyl-tRNA(Sec). L-Seryl-tRNA(Sec) + Selenophosphoric acid <=> L-Selenocysteinyl-tRNA(Sec) + Orthophosphate (R08219, EC 2.9.1.1). Catalysed by L-seryl-tRNA(Ser) seleniumtransferase: selA (SF3629).
* Linoleate <=> Phosphatidylcholine. Phosphatidylcholine + H2O <=> 1-Acyl-sn-glycero-3-phosphocholine + Linoleate (R07064, EC 3.1.1.4). Catalysed by phospholipase A1/A2: pldA.
* Glutaminyl-tRNA <=> L-Glutamine. ATP + L-Glutamine + tRNA(Gln) <=> AMP + Diphosphate + Glutaminyl-tRNA (R03652, EC 6.1.1.18). Catalysed by glutaminyl-tRNA synthetase: glnS (SF0613).
* Phylloquinone <=> Phylloquinol. Phylloquinone + NADH + H+ <=> Phylloquinol + NAD+ (R03816, EC 1.6.5.2). Catalysed by NAD(P)H dehydrogenase (quinone): wrbA; NAD(P)H dehydrogenase (quinone): ytfG.
* 2',3'-Cyclic CMP <=> 3'-CMP. 2',3'-Cyclic CMP + H2O <=> 3'-CMP (R03929, EC 3.1.4.16). Catalysed by 2',3'-cyclic-nucleotide 2'-phosphodiesterase / 3'-nucleotidase: cpdB.
* 3'-CMP <=> Cytidine. 3'-CMP + H2O <=> Cytidine + Orthophosphate (R02370, EC 3.1.3.6). Catalysed by 2',3'-cyclic-nucleotide 2'-phosphodiesterase / 3'-nucleotidase: cpdB; 5'/3'-nucleotidase: surE.
* 3-Hydroxyisovaleryl-CoA <=> 3-Methylcrotonyl-CoA. 3-Hydroxyisovaleryl-CoA <=> 3-Methylcrotonyl-CoA + H2O (R04137, EC 4.2.1.17). Catalysed by 3-hydroxyacyl-CoA dehydrogenase / enoyl-CoA hydratase / 3-hydroxybutyryl-CoA epimerase: fadJ; 3-hydroxyacyl-CoA dehydrogenase / enoyl-CoA hydratase / 3-hydroxybutyryl-CoA epimerase / enoyl-CoA isomerase: fadB.
* alpha-D-Galactosyl-(1->4)-beta-D-galactosyl-(1->4)-beta-D-glucosyl-(1<->1)-ceramide <=> Lactosylceramide. alpha-D-Galactosyl-(1->4)-beta-D-galactosyl-(1->4)-beta-D-glucosyl-(1<->1)-ceramide + H2O <=> D-Galactose + Lactosylceramide (R03618, EC 3.2.1.22). Catalysed by alpha-galactosidase: melA.
* (2S,3S)-3-Hydroxy-2-methylbutanoyl-CoA <=> 2-Methylacetoacetyl-CoA. (2S,3S)-3-Hydroxy-2-methylbutanoyl-CoA + NAD+ <=> 2-Methylacetoacetyl-CoA + NADH + H+ (R04203, EC 1.1.1.35). Catalysed by 3-hydroxyacyl-CoA dehydrogenase / enoyl-CoA hydratase / 3-hydroxybutyryl-CoA epimerase: fadJ; 3-hydroxyacyl-CoA dehydrogenase / enoyl-CoA hydratase / 3-hydroxybutyryl-CoA epimerase / enoyl-CoA isomerase: fadB.
* (2S,3S)-3-Hydroxy-2-methylbutanoyl-CoA <=> 2-Methylbut-2-enoyl-CoA. (2S,3S)-3-Hydroxy-2-methylbutanoyl-CoA <=> 2-Methylbut-2-enoyl-CoA + H2O (R04204, EC 4.2.1.17). Catalysed by 3-hydroxyacyl-CoA dehydrogenase / enoyl-CoA hydratase / 3-hydroxybutyryl-CoA epimerase: fadJ; 3-hydroxyacyl-CoA dehydrogenase / enoyl-CoA hydratase / 3-hydroxybutyryl-CoA epimerase / enoyl-CoA isomerase: fadB.
* Phenylpropanoate <=> cis-3-(Carboxy-ethyl)-3,5-cyclo-hexadiene-1,2-diol. Phenylpropanoate + Oxygen + NADH + H+ <=> cis-3-(Carboxy-ethyl)-3,5-cyclo-hexadiene-1,2-diol + NAD+ (R06782, EC 1.14.12.19). Catalysed by 3-phenylpropionate/trans-cinnamate dioxygenase subunit alpha: hcaA1; 3-phenylpropionate/trans-cinnamate dioxygenase subunit beta: hcaA2; 3-phenylpropionate/trans-cinnamate dioxygenase ferredoxin component: hcaC.
* cis-3-(Carboxy-ethyl)-3,5-cyclo-hexadiene-1,2-diol <=> 3-(2,3-Dihydroxyphenyl)propanoate. cis-3-(Carboxy-ethyl)-3,5-cyclo-hexadiene-1,2-diol + NAD+ <=> 3-(2,3-Dihydroxyphenyl)propanoate + NADH + H+ (R06784, EC 1.3.1.87). Catalysed by 2,3-dihydroxy-2,3-dihydrophenylpropionate dehydrogenase: hcaB.
* L-Selenocysteine <=> L-Selenocystathionine. O-Phosphorylhomoserine + L-Selenocysteine <=> L-Selenocystathionine + Orthophosphate (R04944, EC 2.5.1.48). Catalysed by cystathionine gamma-synthase: metB.
* L-Selenocystathionine <=> Selenohomocysteine. L-Selenocystathionine + H2O <=> Selenohomocysteine + Ammonia + Pyruvate (R04941, EC 4.4.1.13). Catalysed by cysteine-S-conjugate beta-lyase: metC; cysteine-S-conjugate beta-lyase: malY.
* Selenohomocysteine <=> L-Selenomethionine. Selenohomocysteine + 5-Methyltetrahydropteroyltri-L-glutamate <=> L-Selenomethionine + Tetrahydropteroyltri-L-glutamate (R09365, EC 2.1.1.13, 2.1.1.14). Catalysed by 5-methyltetrahydrofolate--homocysteine methyltransferase: metH; 5-methyltetrahydropteroyltriglutamate--homocysteine methyltransferase: metE.
* L-Selenomethionine <=> Selenomethionyl-tRNA(Met). ATP + L-Selenomethionine + tRNA(Met) <=> AMP + Diphosphate + Selenomethionyl-tRNA(Met) (R04773, EC 6.1.1.10). Catalysed by methionyl-tRNA synthetase: metG (SF2179).
* L-Selenocysteine <=> L-Selenocystathionine. O-Succinyl-L-homoserine + L-Selenocysteine <=> L-Selenocystathionine + Succinate (R04946, EC 2.5.1.48). Catalysed by cystathionine gamma-synthase: metB.
* D-Urobilinogen <=> Bilirubin beta-diglucuronide. Bilirubin beta-diglucuronide + 2 H2O + 3 Reduced acceptor <=> D-Urobilinogen + 2 D-Glucuronate + 3 Acceptor (R04979, EC 3.2.1.31). Catalysed by beta-glucuronidase: uidA.
* 2',3'-Cyclic GMP <=> Guanosine 3'-phosphate. 2',3'-Cyclic GMP + H2O <=> Guanosine 3'-phosphate (R05135, EC 3.1.4.16). Catalysed by 2',3'-cyclic-nucleotide 2'-phosphodiesterase / 3'-nucleotidase: cpdB.
* Guanosine 3'-phosphate <=> Guanosine. Guanosine 3'-phosphate + H2O <=> Guanosine + Orthophosphate (R02148, EC 3.1.3.6). Catalysed by 2',3'-cyclic-nucleotide 2'-phosphodiesterase / 3'-nucleotidase: cpdB; 5'/3'-nucleotidase: surE.
* trans-3-Chloroallyl aldehyde <=> trans-3-Chloro-2-propene-1-ol. trans-3-Chloro-2-propene-1-ol + NAD+ <=> trans-3-Chloroallyl aldehyde + NADH + H+ (R05233, EC 1.1.1.1). Catalysed by acetaldehyde dehydrogenase / alcohol dehydrogenase: adhE; alcohol dehydrogenase, propanol-preferring: adhP; alcohol dehydrogenase: yiaY.
* cis-3-Chloroallyl aldehyde <=> cis-3-Chloro-2-propene-1-ol. cis-3-Chloro-2-propene-1-ol + NAD+ <=> cis-3-Chloroallyl aldehyde + NADH + H+ (R05234, EC 1.1.1.1). Catalysed by acetaldehyde dehydrogenase / alcohol dehydrogenase: adhE; alcohol dehydrogenase, propanol-preferring: adhP; alcohol dehydrogenase: yiaY.
* cis-2-Chloro-4-carboxymethylenebut-2-en-1,4-olide <=> 2-Chloromaleylacetate. cis-2-Chloro-4-carboxymethylenebut-2-en-1,4-olide + H2O <=> 2-Chloromaleylacetate (R05511, EC 3.1.1.45). Catalysed by carboxymethylenebutenolidase: SF3046, SF3908.
* D-Galactarate <=> 5-Dehydro-4-deoxy-D-glucarate. D-Galactarate <=> 5-Dehydro-4-deoxy-D-glucarate + H2O (R05608, EC 4.2.1.42). Catalysed by galactarate dehydratase: yhaG (SF3165).
* Reduced riboflavin <=> Riboflavin. Reduced riboflavin + NADP+ <=> Riboflavin + NADPH + H+ (R05707, EC 1.5.1.41). Catalysed by NAD(P)H-flavin reductase: fre.
* D-Sorbitol <=> Sorbitol 6-phosphate. Protein N(pi)-phospho-L-histidine + D-Sorbitol <=> Protein histidine + Sorbitol 6-phosphate (R05820, EC 2.7.1.198). Catalysed by glucitol/sorbitol PTS system EIIA component: srlB (SF2727); glucitol/sorbitol PTS system EIIB component: srlE (SF2726).
* Sorbitol 6-phosphate <=> Sorbose 1-phosphate. Sorbitol 6-phosphate + NADP+ <=> Sorbose 1-phosphate + NADPH + H+ (R03234, EC 1.1.1.-). Catalysed by L-sorbose 1-phosphate reductase: SF2921, sorE (SF4088).
* Sorbitol 6-phosphate <=> D-Fructose 6-phosphate. Sorbitol 6-phosphate + NAD+ <=> D-Fructose 6-phosphate + NADH + H+ (R07133, EC 1.1.1.140). Catalysed by sorbitol-6-phosphate 2-dehydrogenase: srlD (SF2728), sorD (SF4093).
* L-Allothreonine <=> Glycine. L-Allothreonine <=> Glycine + Acetaldehyde (R06171, EC 4.1.2.48). Catalysed by threonine aldolase: ybjU.
* Quinate <=> 3-Dehydroquinate. Quinate + NADP+ <=> 3-Dehydroquinate + NADPH + H+ (R06846, EC 1.1.1.282). Catalysed by quinate/shikimate dehydrogenase: aroE.
* 1-(1-Alkenyl)-sn-glycero-3-phosphoethanolamine <=> O-1-Alk-1-enyl-2-acyl-sn-glycero-3-phosphoethanolamine. O-1-Alk-1-enyl-2-acyl-sn-glycero-3-phosphoethanolamine + H2O <=> 1-(1-Alkenyl)-sn-glycero-3-phosphoethanolamine + Carboxylate (R07379, EC 3.1.1.4). Catalysed by phospholipase A1/A2: pldA.
* 4-Fluoromuconolactone <=> 2-Maleylacetate. 4-Fluoromuconolactone + H2O <=> 2-Maleylacetate + Hydrofluoric acid (R08121, EC 3.1.1.45). Catalysed by carboxymethylenebutenolidase: SF3046, SF3908.
* N-Acetyl-D-galactosamine <=> N-Acetyl-D-galactosamine 6-phosphate. N-Acetyl-D-galactosamine + Protein N(pi)-phospho-L-histidine <=> N-Acetyl-D-galactosamine 6-phosphate + Protein histidine (R08366, EC 2.7.1.-). Catalysed by N-acetylgalactosamine PTS system EIIA component: agaF (SF3171); N-acetylgalactosamine PTS system EIIB component: agaV (SF3168); N-acetylgalactosamine PTS system EIIC component: agaW (SF3169); N-acetylgalactosamine PTS system EIID component: agaE (SF3170).
* N-Acetyl-D-galactosamine 6-phosphate <=> D-Galactosamine 6-phosphate. N-Acetyl-D-galactosamine 6-phosphate + H2O <=> D-Galactosamine 6-phosphate + Acetate (R05168, EC 3.5.1.-). Catalysed by N-acetylgalactosamine-6-phosphate deacetylase: agaA (SF3172).
* D-Galactosamine <=> D-Galactosamine 6-phosphate. D-Galactosamine + Protein N(pi)-phospho-L-histidine <=> D-Galactosamine 6-phosphate + Protein histidine (R08367, EC 2.7.1.-). Catalysed by N-acetylgalactosamine PTS system EIIA component: agaF; galactosamine PTS system EIIC component: agaC (SF3175); galactosamine PTS system EIID component: agaD (SF3176).
* FADH2 <=> FAD. FADH2 + NAD+ <=> FAD + NADH + H+ (R09748, EC 1.5.1.36). Catalysed by flavin reductase (NADH): hpaC.
* Reduced riboflavin <=> Riboflavin. Reduced riboflavin + NAD+ <=> Riboflavin + NADH + H+ (R09750, EC 1.5.1.36, 1.5.1.41). Catalysed by flavin reductase (NADH): hpaC; NAD(P)H-flavin reductase: fre.
* Linamarin <=> Acetone cyanohydrin. Linamarin + H2O <=> Acetone cyanohydrin + beta-D-Glucose (R10040, EC 3.2.1.21). Catalysed by beta-glucosidase: bglX.
* Biotin sulfoxide <=> Biotin. Biotin sulfoxide + NADPH + H+ <=> Biotin + NADP+ + H2O (R10127, EC 1.-.-.-). Catalysed by biotin/methionine sulfoxide reductase: bisC (SF3585).
* L-Allothreonine <=> L-2-Amino-3-oxobutanoic acid. L-Allothreonine + NADP+ <=> L-2-Amino-3-oxobutanoic acid + NADPH + H+ (R10851, EC 1.1.1.381). Catalysed by 3-hydroxy acid dehydrogenase / malonic semialdehyde reductase: ydfG.
* (S)-2-Aminobutanoate <=> 2-Oxobutanoate. (S)-2-Aminobutanoate + 2-Oxoglutarate <=> 2-Oxobutanoate + L-Glutamate (R10991, EC 2.6.1.42). Catalysed by branched-chain amino acid aminotransferase: ilvE.
* gamma-L-Glutamyl-L-2-aminobutyrate <=> Ophthalmate. ATP + gamma-L-Glutamyl-L-2-aminobutyrate + Glycine <=> ADP + Orthophosphate + Ophthalmate (R10994, EC 6.3.2.3). Catalysed by glutathione synthase: gshB.
* H. pylori KDO2-lipid IVA <=> Stearoyl-KDO2-lipid IVA. Octadecanoyl-[acyl-carrier protein] + H. pylori KDO2-lipid IVA <=> Stearoyl-KDO2-lipid IVA + Acyl-carrier protein (R12193, EC 2.3.1.-). Catalysed by Kdo2-lipid IVA lauroyltransferase/acyltransferase: htrB.
* Acyl-[acyl-carrier protein] <=> Acyl phosphate. Acyl-[acyl-carrier protein] + Orthophosphate <=> Acyl phosphate + Acyl-carrier protein (R12240, EC 2.3.1.274). Catalysed by phosphate acyltransferase: plsX (SF1094).
* Daidzin <=> Daidzein. Daidzin + H2O <=> Daidzein + beta-D-Glucose (R13051, EC 3.2.1.21). Catalysed by beta-glucosidase: bglX.
* Acyl-[acyl-carrier protein] + Malonyl-[acyl-carrier protein] <=> 3-Oxoacyl-[acyl-carrier protein] + CO2 + Acyl-carrier protein (R02768, EC 2.3.1.179, 2.3.1.41). Catalysed by 3-oxoacyl-[acyl-carrier-protein] synthase I: fabB; 3-oxoacyl-[acyl-carrier-protein] synthase II: fabF.

Other genes on the map
* atpB (SF3818): ATP synthase F0F1 subunit A [K02108]
* atpF (SF3816): ATP synthase F0F1 subunit B [K02109]
* atpE (SF3817): ATP synthase F0F1 subunit C [K02110]
* atpA (SF3814): ATP synthase F0F1 subunit alpha [K02111; EC 7.1.2.2, 7.2.2.1]
* atpD (SF3812): ATP synthase F0F1 subunit beta [K02112; EC 7.1.2.2, 7.2.2.1]
* atpH (SF3815): ATP synthase F0F1 subunit delta [K02113]
* atpC (SF3811): ATP synthase F0F1 subunit epsilon [K02114]
* atpG (SF3813): ATP synthase F0F1 subunit gamma [K02115]
* cyoC (SF0371): cytochrome o ubiquinol oxidase subunit III [K02299]
* cyoD (SF0370): cytochrome o ubiquinol oxidase subunit IV [K02300]
* fucU (SF2818): L-fucose mutarotase [K02431; EC 5.1.3.29]
* nagB (SF0615): glucosamine-6-phosphate deaminase [K02564; EC 3.5.99.6]
* rfaC (SF3661): ADP-heptose--LPS heptosyltransferase [K02841; EC 2.4.99.23]
* rfaF (SF3660): ADP-heptose--LPS heptosyltransferase [K02843; EC 2.4.99.24]
* waaG (SF3668): LPS alpha1,3-glucosyltransferase [K02844; EC 2.4.1.-]
* waaI (SF3662): O-antigen ligase RfaL [K02847; EC 2.4.99.26]
* waaP (SF3667): lipopolysaccharide core heptose(I) kinase RfaP [K02848; EC 2.7.1.235]
* waaQ (SF3669): lipopolysaccharide core biosynthesis protein [K02849; EC 2.4.99.25]
* waaY (SF3665): lipopolysaccharide core biosynthesis protein [K02850; EC 2.7.1.-]
* waaL (SF3666): lipopolysaccharide 1,3-galactosyltransferase [K03275; EC 2.4.1.-]
* waaJ (SF3664): UDP-glucose:(galactosyl) LPS alpha1,2-glucosyltransferase [K03279; EC 2.4.1.58]
* torC (SF0997): trimethylamine N-oxide reductase cytochrome c-type subunit [K03532]
* ftsI (SF0081): peptidoglycan synthase FtsI [K03587; EC 3.4.16.4]
* ndh (SF1113): respiratory NADH dehydrogenase [K03885; EC 1.6.5.9]
* mrcB (SF0141): bifunctional glycosyl transferase/transpeptidase [K05365; EC 2.4.99.28, 3.4.16.4]
* mrcA (SF3414): penicillin-binding protein 1a [K05366; EC 2.4.99.28, 3.4.16.4]
* SF2565: penicillin-binding protein 1B-like protein [K05367; EC 2.4.99.28]
* mrdA (SF0646): penicillin-binding protein 2 [K05515; EC 3.4.16.4]
* dacA (SF0649): D-alanyl-D-alanine carboxypeptidase subunit A [K07258; EC 3.4.16.4]
* SF0789: D-alanyl-D-alanine carboxypeptidase subunit A [K07258; EC 3.4.16.4]
* SF0792: D-alanyl-D-alanine carboxypeptidase subunit A [K07258; EC 3.4.16.4]
* dacB (SF3222): D-alanyl-D-alanine carboxypeptidase/endopeptidase [K07259; EC 3.4.16.4, 3.4.21.-]
* yecK (SF1914): cytochrome C-type protein [K07821]
* yihQ (SF3950): alpha-glucosidase [K15922; EC 3.2.1.199]
* yhbT (SF3198): hypothetical protein [K24843]
* SF3022: ceramide reductase [K28561; EC 1.-.-.-]

The pathway described above: Metabolic pathways - Shigella flexneri 301 (serotype 2a)
KEGG pathway sfl01100

Modules complete in this genome
* Valine/isoleucine biosynthesis, pyruvate => valine / 2-oxobutanoate => isoleucine (M00019)
* Serine biosynthesis, glycerate-3P => serine (M00020)
* Cysteine biosynthesis, serine => cysteine (M00021)
* Shikimate pathway, phosphoenolpyruvate + erythrose-4P => chorismate (M00022)
* Tryptophan biosynthesis, chorismate => tryptophan (M00023)
* Phenylalanine biosynthesis, chorismate => phenylpyruvate => phenylalanine (M00024)
* Tyrosine biosynthesis, chorismate => HPP => tyrosine (M00025)
* Riboflavin biosynthesis, plants and bacteria, GTP => riboflavin/FMN/FAD (M00125)
* Tetrahydrofolate biosynthesis, GTP => THF (M00126)
* Fumarate reductase, prokaryotes (M00150)
* C10-C20 isoprenoid biosynthesis, bacteria (M00364)
* Histidine biosynthesis, PRPP => histidine (M00026)
* Ornithine biosynthesis, glutamate => ornithine (M00028)
* De novo purine biosynthesis, PRPP + glutamine => IMP (M00048)
* Adenine ribonucleotide biosynthesis, IMP => ADP,ATP (M00049)
* Guanine ribonucleotide biosynthesis, IMP => GDP,GTP (M00050)
* De novo pyrimidine biosynthesis, glutamine (+ PRPP) => UMP (M00051)
* Pyrimidine ribonucleotide biosynthesis, UMP => UDP/UTP,CDP/CTP (M00052)
* Deoxyribonucleotide biosynthesis, ADP/GDP/CDP/UDP => dATP/dGTP/dCTP/dUTP (M00053)
* beta-Oxidation, acyl-CoA synthesis (M00086)
* Polyamine biosynthesis, arginine => agmatine => putrescine => spermidine (M00133)
* GABA biosynthesis, prokaryotes, putrescine => GABA (M00136)
* KDO2-lipid A biosynthesis, Raetz pathway, LpxL-LpxM type (M00060)
* Glucuronate degradation, glucuronate => pyruvate + glyceraldehyde-3P (M00061)
* CMP-KDO biosynthesis, ribulose-5P => CMP-KDO (M00063)
* ADP-LDmanHep biosynthesis, sedoheptulose-7P => ADP-LDmanHep (M00064)
* NADH:quinone oxidoreductase, prokaryotes (M00144)
* Succinate dehydrogenase, prokaryotes (M00149)
* Citrate cycle, first carbon oxidation, oxaloacetate => 2-oxoglutarate (M00010)
* Citrate cycle, second carbon oxidation, 2-oxoglutarate => oxaloacetate (M00011)
* Glyoxylate cycle (M00012)
* Glycolysis, core module involving three-carbon compounds (M00002)
* Gluconeogenesis, oxaloacetate => fructose-6P (M00003)
* Pentose phosphate pathway (Pentose phosphate cycle) (M00004)
* PRPP biosynthesis, ribose-5P => PRPP (M00005)
* Pentose phosphate pathway, oxidative phase, glucose-6P => ribulose-5P (M00006)
* Glycolysis (Embden-Meyerhof pathway), glucose => pyruvate (M00001)
* Menaquinone biosynthesis, chorismate (+ polyprenyl-PP) => menaquinol (M00116)
* Ubiquinone biosynthesis, prokaryotes, chorismate (+ polyprenyl-PP) => ubiquinol (M00117)
* Pantothenate biosynthesis, valine/L-aspartate => pantothenate (M00119)
* Pentose phosphate pathway, non-oxidative phase, fructose-6P => ribose-5P (M00007)
* Entner-Doudoroff pathway, glucose-6P => glyceraldehyde-3P + pyruvate (M00008)
* Citrate cycle (TCA cycle, Krebs cycle) (M00009)
* Proline biosynthesis, glutamate => proline (M00015)
* Lysine biosynthesis, succinyl-DAP pathway, aspartate => lysine (M00016)
* Threonine biosynthesis, aspartate => homoserine => threonine (M00018)
* Coenzyme A biosynthesis, pantothenate => CoA (M00120)
* Heme biosynthesis, plants and bacteria, glutamate => heme (M00121)
* Biotin biosynthesis, pimeloyl-ACP/CoA => biotin (M00123)
* Pyridoxal phosphate biosynthesis, erythrose-4P => pyridoxal-P (M00124)
* C5 isoprenoid biosynthesis, non-mevalonate pathway (M00096)
* Assimilatory sulfate reduction, sulfate => H2S (M00176)
* Homoprotocatechuate degradation, homoprotocatechuate => 2-oxohept-3-enedioate (M00533)
* UDP-Glc biosynthesis, Glc => UDP-Glc (M00549)
* Ascorbate degradation, ascorbate => D-xylulose-5P (M00550)
* Glycine cleavage system (M00621)
* Galactose degradation, Leloir pathway, galactose => alpha-D-glucose-1P (M00632)
* UDP-Gal biosynthesis, Gal => UDP-Gal (M00554)
* Dissimilatory nitrate reduction, nitrate => ammonia (M00530)
* Isoleucine biosynthesis, threonine => 2-oxobutanoate => isoleucine (M00570)
* Pimeloyl-ACP biosynthesis, BioC-BioH pathway, malonyl-ACP => pimeloyl-ACP (M00572)
* Galacturonate degradation, bacteria, galacturonate => pyruvate + glyceraldehyde-3P (M00631)
* F-type ATPase, prokaryotes and chloroplasts (M00157)
* Phosphate acetyltransferase-acetate kinase pathway, acetyl-CoA => acetate (M00579)
* Leucine biosynthesis, 2-oxoisovalerate => 2-oxoisocaproate (M00432)
* Fatty acid biosynthesis, initiation (M00082)
* Fatty acid biosynthesis, elongation (M00083)
* CAM (Crassulacean acid metabolism), dark (M00168)
* Pyruvate oxidation, pyruvate => acetyl-CoA (M00307)
* beta-Oxidation (M00087)
* Phosphatidylethanolamine (PE) biosynthesis, PA => PS => PE (M00093)
* Arginine biosynthesis, ornithine => arginine (M00844)
* Siroheme biosynthesis, glutamyl-tRNA => siroheme (M00846)
* Glycogen degradation, glycogen => glucose-6P (M00855)
* dTDP-L-Rha biosynthesis, Glc-1P => dTDP-L-Rha (M00793)
* Glycogen biosynthesis, glucose-1P => glycogen/starch (M00854)
* Lipoic acid biosynthesis, plants and bacteria, octanoyl-ACP => dihydrolipoyl-E2/H (M00881)
* Molybdenum cofactor biosynthesis, GTP => molybdenum cofactor (M00880)
* Pyrimidine deoxyribonucleotide biosynthesis, UDP => dTTP (M00938)
* Pyrimidine degradation, uracil => 3-hydroxypropanoate (M00939)
* UDP-GlcNAc biosynthesis, prokaryotes, Fru-6P => UDP-GlcNAc (M00909)
* Adenine ribonucleotide degradation, AMP => Urate (M00958)
* Aerobactin biosynthesis, lysine => aerobactin (M00918)
* Thiamine salvage pathway, HMP/HET => TMP (M00899)
* Ubiquinone biosynthesis, O2-independent, prokaryotes, chorismate (+ polyprenyl-PP) => ubiquinol (M00989)
* UDP-MurNAc biosynthesis, Fru-6P => UDP-MurNAc (M00995)
* GDP-L-Fuc biosynthesis, GDP-Man => GDP-L-Fuc (M01016)
* PreQ1 biosynthesis, GTP => 7-Aminomethyl-7-deazaguanine (M00988)
* Sulfoquinovose degradation, sulfoglycolytic Embden-Meyerhof pathway, beta-sulfoquinovose => (S)-DHPS (M01049)
* UDP-ManNAcA biosynthesis, UDP-GlcNAc => UDP-ManNAcA (M01014)
* dTDP-D-Fuc4NAc biosynthesis, Glc-1P => dTDP-D-Fuc4NAc (M01025)
* GDP-Man biosynthesis, Fru-6P => GDP-Man (M01000)

Related pathways
* Glycolysis / Gluconeogenesis; Citrate cycle (TCA cycle); Pentose phosphate pathway; Pentose and glucuronate interconversions; Fructose and mannose metabolism; Galactose metabolism; Ascorbate and aldarate metabolism; Fatty acid biosynthesis; Fatty acid degradation; Mycolic acid biosynthesis; Secondary bile acid biosynthesis; Ubiquinone and other terpenoid-quinone biosynthesis; Oxidative phosphorylation; Arginine biosynthesis; Purine metabolism; Pyrimidine metabolism; Alanine, aspartate and glutamate metabolism; Glycine, serine and threonine metabolism; Monobactam biosynthesis; Cysteine and methionine metabolism; Valine, leucine and isoleucine degradation; Valine, leucine and isoleucine biosynthesis; Lysine biosynthesis; Lysine degradation; Arginine and proline metabolism; Carbapenem biosynthesis; Histidine metabolism; Tyrosine metabolism; Phenylalanine metabolism; Chlorocyclohexane and chlorobenzene degradation; Benzoate degradation; Fluorobenzoate degradation; Tryptophan metabolism; Phenylalanine, tyrosine and tryptophan biosynthesis; Novobiocin biosynthesis; beta-Alanine metabolism; Taurine and hypotaurine metabolism; Selenocompound metabolism; Cyanoamino acid metabolism; D-Amino acid metabolism; Glutathione metabolism; Starch and sucrose metabolism; Other glycan degradation; Amino sugar and nucleotide sugar metabolism; Streptomycin biosynthesis; Polyketide sugar unit biosynthesis; Acarbose and validamycin biosynthesis; Lipopolysaccharide biosynthesis; Biosynthesis of various nucleotide sugars; O-Antigen repeat unit biosynthesis; Exopolysaccharide biosynthesis; Peptidoglycan biosynthesis; Teichoic acid biosynthesis; Glycerolipid metabolism; Inositol phosphate metabolism; Glycerophospholipid metabolism; Ether lipid metabolism; alpha-Linolenic acid metabolism; Sphingolipid metabolism; Pyruvate metabolism; Toluene degradation; Chloroalkane and chloroalkene degradation; Naphthalene degradation; Aminobenzoate degradation; Glyoxylate and dicarboxylate metabolism; Nitrotoluene degradation; Propanoate metabolism; Butanoate metabolism; C5-Branched dibasic acid metabolism; One carbon pool by folate; Methane metabolism; Carbon fixation by Calvin cycle; Other carbon fixation pathways; Thiamine metabolism; Riboflavin metabolism; Vitamin B6 metabolism; Nicotinate and nicotinamide metabolism; Pantothenate and CoA biosynthesis; Biotin metabolism; Lipoic acid metabolism; Folate biosynthesis; Porphyrin metabolism; Terpenoid backbone biosynthesis; Pinene, camphor and geraniol degradation; Nitrogen metabolism; Sulfur metabolism; Caprolactam degradation; Degradation of flavonoids; Steroid degradation; Biosynthesis of various other secondary metabolites; Biosynthesis of various plant secondary metabolites; Biosynthesis of unsaturated fatty acids; Biosynthesis of siderophore group nonribosomal peptides
